Terpenoid backbone biosynthesis in Escherichia coli 99 0815
Subsystem of AGORA2 Escherichia coli 99 0815, a genome-scale metabolic model of Escherichia coli 99 0815, version 2.01. It holds 20 reactions and 17 genes.

- Glyceraldehyde 3-phosphate + proton + Pyruvate => Carbon dioxide + 1-deoxy-D-xylulose 5-phosphate in the cytosol. 1-deoxy-D-xylulose 5-phosphate synthase (EC 4.1.3.37), encoded by 1005433.3.515.peg.
- 1-deoxy-D-xylulose 5-phosphate + proton + Nicotinamide adenine dinucleotide phosphate - reduced <=> 2-C-methyl-D-erythritol 4-phosphate + Nicotinamide adenine dinucleotide phosphate in the cytosol. 1-deoxy-D-xylulose reductoisomerase, reversible (EC 1.1.1.267), encoded by BC13_RS22795 or WP_000811924.1.
- 2-C-methyl-D-erythritol 4-phosphate + CTP + proton => 4-(cytidine 5-diphospho)-2-C-methyl-D-erythritol + Diphosphate in the cytosol. 2-C-methyl-D-erythritol 4-phosphate cytidylyltransferase (EC 2.7.7.60), encoded by BC13_RS08710 or WP_000246158.1.
- 4-(cytidine 5-diphospho)-2-C-methyl-D-erythritol + ATP => 2-phospho-4-(cytidine 5-diphospho)-2-C-methyl-D-erythritol + ADP + proton in the cytosol. 4-(cytidine 5-diphospho)-2-C-methyl-D-erythritol kinase (EC 2.7.1.148), encoded by BC13_RS17115.
- 2-phospho-4-(cytidine 5-diphospho)-2-C-methyl-D-erythritol => 2-C-methyl-D-erythritol 2,4-cyclodiphosphate + CMP in the cytosol. 2-C-methyl-D-erythritol 2,4-cyclodiphosphate synthase (EC 4.6.1.12), encoded by BC13_RS08715 or WP_001219242.1.
- 2-C-methyl-D-erythritol 2,4-cyclodiphosphate + Nicotinamide adenine dinucleotide - reduced => 1-hydroxy-2-methyl-2-(E)-butenyl 4-diphosphate + Water + Nicotinamide adenine dinucleotide in the cytosol. 2C-methyl-D-erythritol 2,4 cyclodiphosphate dehydratase (EC 1.17.7.1), encoded by BC13_RS09650.
- 1-hydroxy-2-methyl-2-(E)-butenyl 4-diphosphate + proton + Nicotinamide adenine dinucleotide - reduced => Dimethylallyl diphosphate + Water + Nicotinamide adenine dinucleotide in the cytosol. 1-hydroxy-2-methyl-2-(E)-butenyl 4-diphosphate reductase (dmpp) (EC 1.17.1.2), encoded by WP_001166395.1 or BC13_RS23490.
- Aspulvinone E + 2 Dimethylallyl diphosphate <=> Aspulvinone H + 2 Diphosphate in the cytosol. Dimethylallyl-diphosphate:aspulvinone-E dimethylallyltransferase, encoded by BC13_RS02360.
- 1-hydroxy-2-methyl-2-(E)-butenyl 4-diphosphate + proton + Nicotinamide adenine dinucleotide phosphate - reduced <=> Dimethylallyl diphosphate + Water + Nicotinamide adenine dinucleotide phosphate in the cytosol. 4-hydroxy-3-methylbut-2-enyl diphosphate reductase (NADP), reversible (EC 1.17.1.2), encoded by BC13_RS23490 or WP_001166395.1.
- Dimethylallyl diphosphate + Leachianone G <=> Diphosphate + Sophoraflavanone G in the cytosol. dimethylallyl-diphosphate:leachianone-G 2-dimethylallyltransferase, encoded by BC13_RS01655.
- Dimethylallyl diphosphate + Naringenin <=> Flavaprenin + Diphosphate in the cytosol. dimethylallyl-diphosphate:naringenin 8-dimethylallyltransferase, encoded by BC13_RS03110.
- 1-hydroxy-2-methyl-2-(E)-butenyl 4-diphosphate + proton + Nicotinamide adenine dinucleotide - reduced => Water + Isopentenyl diphosphate + Nicotinamide adenine dinucleotide in the cytosol. 1-hydroxy-2-methyl-2-(E)-butenyl 4-diphosphate reductase (ipdp) (EC 1.17.1.2), encoded by BC13_RS23490 or WP_001166395.1.
- 2-trans,6-trans,10-trans-geranylgeranyl diphosphate(3-) + Isopentenyl diphosphate => all-trans-Pentaprenyl diphosphate + Diphosphate in the cytosol. geranylgeranyltranstransferase (EC 2.5.1.81), encoded by WP_001047341.1 or BC13_RS06550.
- Isopentenyl diphosphate + all-trans-Pentaprenyl diphosphate => all-trans-Hexaprenyl diphosphate + Diphosphate in the cytosol. trans-pentaprenyltranstransferase (EC 2.5.1.90), encoded by WP_001047341.1 or BC13_RS06550.
- all-trans-Hexaprenyl diphosphate + Isopentenyl diphosphate => all-trans-Heptaprenyl diphosphate + Diphosphate in the cytosol. trans-hexaprenyltranstransferase (EC 2.5.1.30), encoded by WP_001047341.1 or BC13_RS06550.
- all-trans-Heptaprenyl diphosphate + Isopentenyl diphosphate => all-trans-Octaprenyl diphosphate + Diphosphate in the cytosol. all-trans-Heptaprenyltransferase (EC 2.5.1.90), encoded by WP_001047341.1 or BC13_RS06550.
- Farnesyl diphosphate + 4 Isopentenyl diphosphate => all-trans-Heptaprenyl diphosphate + 4 Diphosphate in the cytosol. prenyl transferase (EC 2.5.1.30), no gene assigned.
- 1-hydroxy-2-methyl-2-(E)-butenyl 4-diphosphate + proton + Nicotinamide adenine dinucleotide phosphate - reduced => Water + Isopentenyl diphosphate + Nicotinamide adenine dinucleotide phosphate in the cytosol. isopentenyl-diphosphateNAD(P)+ oxidoreductase (EC 1.17.1.2), encoded by BC13_RS23490 or WP_001166395.1.
- Water + O2 + Prenyl-L-cysteine => L-cysteine + Hydrogen peroxide + Prenal in the cytosol. S-prenyl-L-cysteine:oxygen oxidoreductase, encoded by WP_001301936.1.
- 4-hydroxybenzoate + all-trans-Nonaprenyl diphosphate; solanesyl diphosphate <=> Nonaprenyl-4-hydroxybenzoate + Diphosphate in the cytosol. solanesyl-diphosphate:4-hydroxybenzoate nonaprenyltransferase, encoded by BC13_RS02360.

Genes: BC13_RS17115, BC13_RS02360, WP_001166395.1, BC13_RS23490, BC13_RS22795, WP_000811924.1, 1005433.3.515.peg, WP_001047341.1, BC13_RS06550, BC13_RS01655, BC13_RS09650, BC13_RS08715, WP_001219242.1, BC13_RS08710, WP_000246158.1, BC13_RS03110, WP_001301936.1